A KEGG organism pathway
Organism: Rhodococcus sp. WMMA185 (Prokaryotes > Bacteria > Actinomycetota > Rhodococcus)
The steps and any description are KEGG's general ones. This genome's genes are matched to them by orthology.

## Reaction sequence 1 (genes listed for only part of it)
Step 1: D-Mannose => D-Mannose 6-phosphate. Reaction R01326. No gene is listed for this step.
Step 2: D-Mannose 6-phosphate <=> D-Mannose 1-phosphate (R01818, EC 5.4.2.8). Catalysed by phosphomannomutase: BFN03_04485.
Step 3: D-Mannose 1-phosphate => GDP-mannose. GTP + D-Mannose 1-phosphate <=> Diphosphate + GDP-mannose (R00885, EC 2.7.7.13). Catalysed by mannose-1-phosphate guanylyltransferase: BFN03_04450.

## Further reactions
  D-Fructose => D-Fructose 6-phosphate. ATP + D-Fructose <=> ADP + D-Fructose 6-phosphate (R00760, EC 2.7.1.4). Catalysed by fructokinase: BFN03_19340.
  D-Fructose 6-phosphate => D-Fructose 1,6-bisphosphate. ATP + D-Fructose 6-phosphate <=> ADP + D-Fructose 1,6-bisphosphate (R00756, EC 2.7.1.11). Catalysed by 6-phosphofructokinase 2: BFN03_07995; ATP-dependent phosphofructokinase / diphosphate-dependent phosphofructokinase: BFN03_05315.
  D-Fructose 1,6-bisphosphate => D-Fructose 6-phosphate. D-Fructose 1,6-bisphosphate + H2O <=> D-Fructose 6-phosphate + Orthophosphate (R00762, EC 3.1.3.11). Catalysed by fructose-1,6-bisphosphatase II: BFN03_02240.
  D-Fructose 6-phosphate <=> D-Fructose 1,6-bisphosphate. Diphosphate + D-Fructose 6-phosphate <=> Orthophosphate + D-Fructose 1,6-bisphosphate (R00764, EC 2.7.1.90). Catalysed by ATP-dependent phosphofructokinase / diphosphate-dependent phosphofructokinase: BFN03_05315.
  D-Fructose 1,6-bisphosphate <=> D-Glyceraldehyde 3-phosphate. D-Fructose 1,6-bisphosphate <=> Glycerone phosphate + D-Glyceraldehyde 3-phosphate (R01068, EC 4.1.2.13). Catalysed by fructose-bisphosphate aldolase, class II: BFN03_01340.
  D-Glyceraldehyde 3-phosphate <=> Glycerone phosphate (R01015, EC 5.3.1.1). Catalysed by triosephosphate isomerase (TIM): BFN03_07440.
  D-Fructose 1-phosphate <=> Glycerone phosphate + D-Glyceraldehyde (R02568, EC 4.1.2.13). Catalysed by fructose-bisphosphate aldolase, class II: BFN03_01340.
  D-Fructose 1-phosphate => D-Fructose 1,6-bisphosphate. ATP + D-Fructose 1-phosphate <=> ADP + D-Fructose 1,6-bisphosphate (R13203, EC 2.7.1.56). Catalysed by 1-phosphofructokinase: BFN03_06280.
  D-Fructose => D-Fructose 1-phosphate. Protein N(pi)-phospho-L-histidine + D-Fructose <=> Protein histidine + D-Fructose 1-phosphate (R03232, EC 2.7.1.202). Catalysed by fructose PTS system EIIBC or EIIC component: BFN03_06275.
  D-Sorbitol <=> D-Fructose. D-Sorbitol + NAD+ <=> D-Fructose + NADH + H+ (R00875, EC 1.1.1.14). Catalysed by L-iditol 2-dehydrogenase: BFN03_19350.
  D-Allose 6-phosphate <=> D-Allulose 6-phosphate (R09030, EC 5.3.1.6). Catalysed by ribose 5-phosphate isomerase B: BFN03_10750, BFN03_06900.
  Mannitol <=> D-Fructose. Mannitol + NAD+ <=> D-Fructose + NADH + H+ (R00868, EC 1.1.1.67). Catalysed by mannitol 2-dehydrogenase: BFN03_19345, BFN03_03005.

This pathway is Fructose and mannose metabolism - Rhodococcus sp. WMMA185.
KEGG pathway rhw00051
Class: Metabolism > Carbohydrate metabolism
